One subsystem of IEC1907 (opencobra/cobratoolbox), a genome-scale metabolic model of Homo sapiens: 11 reactions and 11 genes.
The model file names no subsystems; reactions are grouped by the subsystem or pathway that their identifiers have in BiGG, VMH, KEGG or MetaCyc, so a group may be only a fragment of its pathway.

reaction | equation | compartment | EC | gene rule | PMID
Choline kinase | ATP(4-) + Choline → H+ + ADP + choline phosphate(1-) | cytosol | 2.7.1.32 | (CHKB) or (CHKA) or (CHKB) or (CHKA) | -
choline phosphate cytididyltransferase | H+ + CTP + choline phosphate(1-) → Diphosphate + CDPcholine | cytosol | 2.7.7.15 | (PCYT1A) or (PCYT1B) | -
choline phosphotransferase | CDPcholine + diglyceride → H+ + CMP + Phosphatidylcholine | cytosol | - | (CEPT1) or (CHPT1) | -
glycerol-3-phosphate dehydrogenase (NAD) | NAD+ + Glycerol 3-phosphate ⇌ H+ + NADH + Dihydroxyacetone phosphate | cytosol | 1.1.1.8, 1.1.1.94 | GPD1 | -
glycerol kinase | ATP(4-) + Glycerol → H+ + ADP + Glycerol 3-phosphate | mitochondrion | 2.7.1.30 | (GK) or (GK2) or (GK) or (GK3) | -
Phosphatidylserine decarboxylase | H+ + Phosphatidylserine (homo sapiens) → CO2 + phosphatidylethanolamine | mitochondrion | - | - | -
phosphatidylethanolamine N-methyltransferase | 3 S-Adenosyl-L-methionine + phosphatidylethanolamine → 3 S-Adenosyl-L-homocysteine + 3 H+ + Phosphatidylcholine | mitochondrion | - | (PEMT) or (PEMT) or (PEMT) | -
Ethanolamine phosphotransferase | diglyceride + CDPethanolamine C11H19N4O11P2 → H+ + CMP + phosphatidylethanolamine | cytosol | 2.7.8.1 | - | -
Phosphatidylserine synthase homo sapiens | L-serine + phosphatidylethanolamine ⇌ Ethanolamine + Phosphatidylserine (homo sapiens) | cytosol | - | - | -
Ethanolamine kinase | ATP(4-) + Ethanolamine → H+ + ADP + Ethanolamine phosphate C2H7NO4P | cytosol | 2.7.1.82 | - | -
Phosphoethanolamine cytidyltransferase | H+ + CTP + Ethanolamine phosphate C2H7NO4P → Diphosphate + CDPethanolamine C11H19N4O11P2 | cytosol | 2.7.7.14 | - | -

Subsystem: Glycerophospholipid metabolism